Pyrimidine catabolism in Homo sapiens
Subsystem of Recon3D (draeger-lab/ModelPolisher), a genome-scale metabolic model of Homo sapiens. It holds 34 reactions and 29 genes.

reaction | equation | compartment | EC | gene rule | PMID
D-3-Amino-Isobutanoate:Pyruvate Aminotransferase, Mitochondrial | Pyruvate + D-3-Amino-Isobutanoate <-> 2-Methyl-3-Oxopropanoate + L-Alanine | mitochondrion | 2.6.1.40 | AGXT2 | 5773299
(R)-3-Amino-2-Methylpropanoate:2-Oxoglutarate Aminotransferase | 2-Oxoglutarate + D-3-Amino-Isobutanoate <-> 2-Methyl-3-Oxopropanoate + L-Glutamate | mitochondrion | 2.6.1.22 | ABAT | 5773299
Dihydropyrimidinase (5, 6-Dihydrouracil) | H2O + 5,6-Dihydrouracil -> H+ + N-Carbamoyl-Beta-Alaninate | cytosol | 3.5.2.2 | DPYS or DPYSL3 or DPYSL2 | 8973361
B-Ureidopropionase | H2O + 2 H+ + N-Carbamoyl-Beta-Alaninate -> Ammonium + CO2 + Beta-Alanine | cytosol | 3.5.1.6 | UPB1 | 10542323, 12450676
Dihydrouracil Dehydrogenase (NADP) | NADP+ + 5,6-Dihydrouracil <-> H+ + NADPH + Uracil | cytosol | 1.3.1.2 | DPYD | 1512248, 8221682
Pyrimidine-Nucleoside Phosphorylase (Uracil) | Orthophosphate + Uridine <-> Uracil + Alpha-D-Ribose 1-Phosphate | cytosol | 2.4.2.2 | UPP1 or UPP2 or UPP1 | 11278417, 12084455, 12849978, 7488099
5'-Nucleotidase (UMP), Lysosomal | H2O + Uridine-5'-Monophosphate -> Orthophosphate + Uridine | lysosome | 3.1.3.5 | ACP2 or ACP3 or ACP6 or ACP5 | -
5'-Nucleotidase (CMP), Lysosomal | H2O + Cytidine 5'-Monophosphate -> Orthophosphate + Cytidine | lysosome | 3.1.3.5 | ACP2 or ACP3 or ACP6 or ACP5 | -
5'-Nucleotidase (dTMP), Lysosomal | H2O + Deoxythymidine-5'-Phosphate -> Orthophosphate + Thymidine | lysosome | 3.1.3.5 | ACP2 or ACP3 or ACP6 or ACP5 | -
CTP Diphosphohydrolase | H2O + Cytidine-5'-Triphosphate <-> H+ + Orthophosphate + Cytidine-5'-DIphosphate | extracellular space | 3.6.1.5 | ENTPD1 or ENTPD3 or ENTPD8 | 15652174, 16752921, 17095758
CDP Diphosphohydrolase | H2O + Cytidine-5'-DIphosphate <-> H+ + Orthophosphate + Cytidine 5'-Monophosphate | extracellular space | 3.6.1.5 | ENTPD1 or ENTPD3 or ENTPD8 | 15652174, 16752921, 17095758
Uridine Triphosphate Pyrophosphohydrolase | H2O + Uridine-5'-TrIphosphate -> H+ + Uridine-5'-Monophosphate + Diphosphate | extracellular space | 3.6.1.19 | ITPA | 15652174, 16752921, 17095758
5, 6-Dihydrouracil:NAD+ Oxidoreductase | NAD+ + 5,6-Dihydrouracil -> H+ + NADH + Uracil | cytosol | 1.3.1.1 | - | 1260500
5, 6-Dihydrothymine:NAD+ Oxidoreductase | H+ + NADH + Thymine -> NAD+ + 5,6-Dihydrothymine | mitochondrion | 1.3.1.1 | - | 1260500, 8615641
2-Deoxyguanosine 5-Triphosphate Pyrophosphohydrolase | H2O + Deoxyguanosine-5'-Triphosphate <-> H+ + Dgmp + Diphosphate | extracellular space | 3.6.1.19 | ITPA | 15652174, 16752921, 17095758
DTTP Nucleotidohydrolase | H2O + Deoxythymidine-5'-Triphosphate <-> H+ + Orthophosphate + Deoxythymidine-5'-Diphosphate | extracellular space | 3.6.1.39 | ENTPD1 or ENTPD3 or ENTPD8 | 1320895, 6097526, 6297538
DTDP Diphosphohydrolase | H2O + Deoxythymidine-5'-Diphosphate <-> H+ + Orthophosphate + Deoxythymidine-5'-Phosphate | extracellular space | 3.6.1.5 | ENTPD1 or ENTPD3 or ENTPD8 | 15652174, 16752921, 17095758
DUTP Diphosphatase | H2O + Deoxyuridine-5'-Triphosphate -> H+ + Diphosphate + Deoxyuridine-5'-Monophosphate | cytosol | 3.6.1.-, 3.6.1.23, 3.6.1.9 | - | -
5'-Nucleotidase (dUMP) | H2O + Deoxyuridine-5'-Monophosphate -> Orthophosphate + Deoxyuridine | cytosol | 3.1.3.5 | NT5C or NT5C3A | 10899995
DCMP Deaminase | H2O + H+ + Deoxycytidylic Acid <-> Ammonium + Deoxyuridine-5'-Monophosphate | cytosol | 3.5.4.12 | DCTD | 7642519, 7685356
5'-Nucleotidase (UMP) | H2O + Uridine-5'-Monophosphate -> Orthophosphate + Uridine | cytosol | 3.1.3.5 | NT5C3A | 11795870
5'-Nucleotidase (CMP) | H2O + Cytidine 5'-Monophosphate -> Orthophosphate + Cytidine | cytosol | 3.1.3.5 | NT5C3A or NT5C2 or NT5C1A or NT5C or NT5E or NT5C1B | 11795870
Cytidine Deaminase | H2O + H+ + Cytidine -> Ammonium + Uridine | cytosol | 3.5.4.5 | CDA or AICDA | 14744791, 15087440, 7923172, 8001985, 8422236
5'-Nucleotidase (dTMP) | H2O + Deoxythymidine-5'-Phosphate -> Orthophosphate + Thymidine | cytosol | 3.1.3.5 | NT5C or NT5C2 or NT5C1A or NT5C3A or NT5E or NT5C1B | 4291247
Thymidine Phosphorylase | Orthophosphate + Thymidine <-> 2-Deoxy-D-Ribose 1-Phosphate + Thymine | cytosol | 2.4.2.4 | TYMP | 7028324, 718961, 9693094
2-Deoxy-D-Ribose 1-Phosphate Phosphorylase | H2O + 2-Deoxy-D-Ribose 1-Phosphate -> Orthophosphate + 2-Deoxy-D-Ribose | cytosol | 3.1.3.10 | - | 9693094
Dihydrothymin Dehydrogenase (NADP) | NADP+ + 5,6-Dihydrothymine <-> H+ + NADPH + Thymine | cytosol | 1.3.1.2 | DPYD | 1512248, 8221682
5, 6-Dihydrothymine:NAD+ Oxidoreductase | H+ + NADH + Thymine -> NAD+ + 5,6-Dihydrothymine | cytosol | 1.3.1.1 | - | 1260500, 8615641
Dihydropyrimidinase (Dihydrothymine) | H2O + 5,6-Dihydrothymine -> H+ + 3-Ureidoisobutyrate | cytosol | 3.5.2.2 | DPYS | -
Beta-Ureidopropionase (D-3-Amino-Isobutanoate Forming) | H2O + 2 H+ + 3-Ureidoisobutyrate -> Ammonium + CO2 + D-3-Amino-Isobutanoate | cytosol | 3.5.1.6 | UPB1 | 11508704, 5773299
Cytosine Deaminase | H2O + H+ + Cytosine -> Ammonium + Uracil | cytosol | 3.5.4.1 | - | -
Deoxycytidine Deaminase | H2O + H+ + Deoxycytidine -> Ammonium + Deoxyuridine | cytosol | 3.5.4.14 | CDA or AICDA | 14744791, 15087440, 7923172, 8001985, 8422236
ATP:Deoxycitidine 5-Phosphotransferase | ATP + Deoxycytidine -> H+ + ADP + Deoxycytidylic Acid | cytosol | 2.7.1.74 | DCK | 12036920, 1657002, 213049, 8399394, 9342341, 9593124
5'-Nucleotidase (dCMP) | H2O + Deoxycytidylic Acid -> Orthophosphate + Deoxycytidine | cytosol | 3.1.3.5 | NT5C1B or NT5C or NT5C1B or GUCA1A or NT5C1A or NT5C3A or NT5E | 11133996